One subsystem of Generated by homology with MetaCyc database (JunGeng/Microbiota-D3), a genome-scale metabolic model of Haemophilus haemolyticus: 3 reactions and 3 genes.

reaction | equation | compartment | EC | gene rule | PMID
UTP-glucose-1-phosphate uridylyltransferase;UTP--glucose-1-phosphate uridylyltransferase;UDP-glucose pyrophosphorylase;UTPmdashglucose-1-phosphate uridylyltransferase;UTP:glucose-1-phosphate uridylyltransferase;UDP-galactose/glucose pyrophosphorylase;UDP-D-glucose pyrophosphorylase | alpha-D-glucopyranose 1-phosphate + H+ + UTP <=> UDP-alpha-D-glucose + diphosphate | system | 2.7.7.64, 2.7.7.9 | WP_005644374.1 | 16829585
phosphoglucomutase;alpha-phosphoglucomutase | alpha-D-glucopyranose 1-phosphate <=> D-glucose-6-phosphate | system | 5.4.2.2 | WP_005644422.1 | -
phosphohexose isomerase;phosphoglucose isomerase;glucose-6-phosphate isomerase;Glucose-6-phosphate isomerase;glucose 6-phosphate isomerase | D-glucose-6-phosphate <=> beta-D-fructofuranose 6-phosphate | system | 5.3.1.9 | WP_005644758.1 | -

Genes: WP_005644374.1, WP_005644422.1, WP_005644758.1

Subsystem: sucrose degradation II (sucrose synthase)